Organism: Homo sapiens

## Pathways
Cardiolipin Biosynthesis CL(i-14:0/i-14:0/i-15:0/18:2(9Z,11Z)) (SMP62454); Cardiolipin Biosynthesis CL(i-14:0/i-14:0/i-15:0/a-13:0) (SMP62455); Cardiolipin Biosynthesis CL(i-14:0/i-14:0/i-15:0/a-15:0) (SMP62456); Cardiolipin Biosynthesis CL(i-14:0/i-14:0/i-15:0/a-17:0) (SMP62457); Cardiolipin Biosynthesis CL(i-14:0/i-14:0/i-15:0/a-21:0) (SMP62458); Cardiolipin Biosynthesis CL(i-14:0/i-14:0/i-15:0/a-25:0) (SMP62459); Cardiolipin Biosynthesis CL(i-14:0/i-14:0/i-15:0/i-12:0) (SMP62460); Cardiolipin Biosynthesis CL(i-14:0/i-14:0/i-15:0/i-13:0) (SMP62461); Cardiolipin Biosynthesis CL(i-14:0/i-14:0/i-15:0/i-14:0) (SMP62462); Cardiolipin Biosynthesis CL(i-14:0/i-14:0/i-15:0/i-15:0) (SMP62463); Cardiolipin Biosynthesis CL(i-14:0/i-14:0/i-15:0/i-16:0) (SMP62464); Cardiolipin Biosynthesis CL(i-14:0/i-14:0/i-15:0/i-17:0) (SMP62465); Cardiolipin Biosynthesis CL(i-14:0/i-14:0/i-15:0/i-18:0) (SMP62466); Cardiolipin Biosynthesis CL(i-14:0/i-14:0/i-15:0/i-19:0) (SMP62467); Cardiolipin Biosynthesis CL(i-14:0/i-14:0/i-15:0/i-20:0) (SMP62468); Cardiolipin Biosynthesis CL(i-14:0/i-14:0/i-15:0/i-21:0) (SMP62469); Cardiolipin Biosynthesis CL(i-14:0/i-14:0/i-15:0/i-22:0) (SMP62470); Cardiolipin Biosynthesis CL(i-14:0/i-14:0/i-15:0/i-24:0) (SMP62471); Cardiolipin Biosynthesis CL(i-14:0/i-14:0/i-16:0/18:2(9Z,11Z)) (SMP62472); Cardiolipin Biosynthesis CL(i-14:0/i-14:0/i-16:0/a-13:0) (SMP62473); Cardiolipin Biosynthesis CL(i-14:0/i-14:0/i-16:0/a-15:0) (SMP62474); Cardiolipin Biosynthesis CL(i-14:0/i-14:0/i-16:0/a-17:0) (SMP62475); Cardiolipin Biosynthesis CL(i-14:0/i-14:0/i-16:0/a-21:0) (SMP62476); Cardiolipin Biosynthesis CL(i-14:0/i-14:0/i-16:0/a-25:0) (SMP62477); Cardiolipin Biosynthesis CL(i-14:0/i-14:0/i-16:0/i-12:0) (SMP62478); Cardiolipin Biosynthesis CL(i-14:0/i-14:0/i-16:0/i-13:0) (SMP62479); Cardiolipin Biosynthesis CL(i-14:0/i-14:0/i-16:0/i-14:0) (SMP62480); Cardiolipin Biosynthesis CL(i-14:0/i-14:0/i-16:0/i-15:0) (SMP62481); Cardiolipin Biosynthesis CL(i-14:0/i-14:0/i-16:0/i-16:0) (SMP62482); Cardiolipin Biosynthesis CL(i-14:0/i-14:0/i-16:0/i-17:0) (SMP62483); Cardiolipin Biosynthesis CL(i-14:0/i-14:0/i-16:0/i-18:0) (SMP62484); Cardiolipin Biosynthesis CL(i-14:0/i-14:0/i-16:0/i-19:0) (SMP62485); Cardiolipin Biosynthesis CL(i-14:0/i-14:0/i-16:0/i-20:0) (SMP62486); Cardiolipin Biosynthesis CL(i-14:0/i-14:0/i-16:0/i-21:0) (SMP62487); Cardiolipin Biosynthesis CL(i-14:0/i-14:0/i-16:0/i-22:0) (SMP62488); Cardiolipin Biosynthesis CL(i-14:0/i-14:0/i-16:0/i-24:0) (SMP62489); Cardiolipin Biosynthesis CL(i-14:0/i-14:0/i-17:0/18:2(9Z,11Z)) (SMP62490); Cardiolipin Biosynthesis CL(i-14:0/i-14:0/i-17:0/a-13:0) (SMP62491); Cardiolipin Biosynthesis CL(i-14:0/i-14:0/i-17:0/a-15:0) (SMP62492); Cardiolipin Biosynthesis CL(i-14:0/i-14:0/i-17:0/a-17:0) (SMP62493); Cardiolipin Biosynthesis CL(i-14:0/i-14:0/i-17:0/a-21:0) (SMP62494); Cardiolipin Biosynthesis CL(i-14:0/i-14:0/i-17:0/i-12:0) (SMP62495); Cardiolipin Biosynthesis CL(i-14:0/i-14:0/i-17:0/i-13:0) (SMP62496); Cardiolipin Biosynthesis CL(i-14:0/i-14:0/i-17:0/i-14:0) (SMP62497); Cardiolipin Biosynthesis CL(i-14:0/i-14:0/i-17:0/i-15:0) (SMP62498); Cardiolipin Biosynthesis CL(i-14:0/i-14:0/i-17:0/i-16:0) (SMP62499); Cardiolipin Biosynthesis CL(i-14:0/i-14:0/i-17:0/i-17:0) (SMP62500); Cardiolipin Biosynthesis CL(i-14:0/i-14:0/i-17:0/i-18:0) (SMP62501); Cardiolipin Biosynthesis CL(i-14:0/i-14:0/i-17:0/i-19:0) (SMP62502); Cardiolipin Biosynthesis CL(i-14:0/i-14:0/i-17:0/i-20:0) (SMP62503); Cardiolipin Biosynthesis CL(i-14:0/i-14:0/i-17:0/i-21:0) (SMP62504); Cardiolipin Biosynthesis CL(i-14:0/i-14:0/i-17:0/i-22:0) (SMP62505); Cardiolipin Biosynthesis CL(i-14:0/i-14:0/i-17:0/i-24:0) (SMP62506); Cardiolipin Biosynthesis CL(i-14:0/i-14:0/i-18:0/18:2(9Z,11Z)) (SMP62507); Cardiolipin Biosynthesis CL(i-14:0/i-14:0/i-18:0/a-13:0) (SMP62508); Cardiolipin Biosynthesis CL(i-14:0/i-14:0/i-18:0/a-15:0) (SMP62509); Cardiolipin Biosynthesis CL(i-14:0/i-14:0/i-18:0/a-17:0) (SMP62510); Cardiolipin Biosynthesis CL(i-14:0/i-14:0/i-18:0/a-21:0) (SMP62511); Cardiolipin Biosynthesis CL(i-14:0/i-14:0/i-18:0/a-25:0) (SMP62512); Cardiolipin Biosynthesis CL(i-14:0/i-14:0/i-18:0/i-12:0) (SMP62513); Cardiolipin Biosynthesis CL(i-14:0/i-14:0/i-18:0/i-13:0) (SMP62514); Cardiolipin Biosynthesis CL(i-14:0/i-14:0/i-18:0/i-14:0) (SMP62515); Cardiolipin Biosynthesis CL(i-14:0/i-14:0/i-18:0/i-15:0) (SMP62516); Cardiolipin Biosynthesis CL(i-14:0/i-14:0/i-18:0/i-16:0) (SMP62517); Cardiolipin Biosynthesis CL(i-14:0/i-14:0/i-18:0/i-17:0) (SMP62518); Cardiolipin Biosynthesis CL(i-14:0/i-14:0/i-18:0/i-18:0) (SMP62519); Cardiolipin Biosynthesis CL(i-14:0/i-14:0/i-18:0/i-19:0) (SMP62520); Cardiolipin Biosynthesis CL(i-14:0/i-14:0/i-18:0/i-20:0) (SMP62521); Cardiolipin Biosynthesis CL(i-14:0/i-14:0/i-18:0/i-21:0) (SMP62522); Cardiolipin Biosynthesis CL(i-14:0/i-14:0/i-18:0/i-22:0) (SMP62523); Cardiolipin Biosynthesis CL(i-14:0/i-14:0/i-18:0/i-24:0) (SMP62524); Cardiolipin Biosynthesis CL(i-14:0/i-14:0/i-19:0/18:2(9Z,11Z)) (SMP62525); Cardiolipin Biosynthesis CL(i-14:0/i-14:0/i-19:0/a-13:0) (SMP62526); Cardiolipin Biosynthesis CL(i-14:0/i-14:0/i-19:0/a-15:0) (SMP62527); Cardiolipin Biosynthesis CL(i-14:0/i-14:0/i-19:0/a-17:0) (SMP62528); Cardiolipin Biosynthesis CL(i-14:0/i-14:0/i-19:0/a-21:0) (SMP62529); Cardiolipin Biosynthesis CL(i-14:0/i-14:0/i-19:0/a-25:0) (SMP62530); Cardiolipin Biosynthesis CL(i-14:0/i-14:0/i-19:0/i-12:0) (SMP62531); Cardiolipin Biosynthesis CL(i-14:0/i-14:0/i-19:0/i-13:0) (SMP62532); Cardiolipin Biosynthesis CL(i-14:0/i-14:0/i-19:0/i-14:0) (SMP62533); Cardiolipin Biosynthesis CL(i-14:0/i-14:0/i-19:0/i-15:0) (SMP62534); Cardiolipin Biosynthesis CL(i-14:0/i-14:0/i-19:0/i-16:0) (SMP62535); Cardiolipin Biosynthesis CL(i-14:0/i-14:0/i-19:0/i-17:0) (SMP62536); Cardiolipin Biosynthesis CL(i-14:0/i-14:0/i-19:0/i-18:0) (SMP62537); Cardiolipin Biosynthesis CL(i-14:0/i-14:0/i-19:0/i-19:0) (SMP62538); Cardiolipin Biosynthesis CL(i-14:0/i-14:0/i-19:0/i-20:0) (SMP62539); Cardiolipin Biosynthesis CL(i-14:0/i-14:0/i-19:0/i-21:0) (SMP62540); Cardiolipin Biosynthesis CL(i-14:0/i-14:0/i-19:0/i-22:0) (SMP62541); Cardiolipin Biosynthesis CL(i-14:0/i-14:0/i-19:0/i-24:0) (SMP62542); Cardiolipin Biosynthesis CL(i-14:0/i-14:0/i-20:0/18:2(9Z,11Z)) (SMP62543); Cardiolipin Biosynthesis CL(i-14:0/i-14:0/i-20:0/a-13:0) (SMP62544); Cardiolipin Biosynthesis CL(i-14:0/i-14:0/i-20:0/a-15:0) (SMP62545); Cardiolipin Biosynthesis CL(i-14:0/i-14:0/i-20:0/a-17:0) (SMP62546); Cardiolipin Biosynthesis CL(i-14:0/i-14:0/i-20:0/a-21:0) (SMP62547); Cardiolipin Biosynthesis CL(i-14:0/i-14:0/i-20:0/a-25:0) (SMP62548); Cardiolipin Biosynthesis CL(i-14:0/i-14:0/i-20:0/i-12:0) (SMP62549); Cardiolipin Biosynthesis CL(i-14:0/i-14:0/i-20:0/i-13:0) (SMP62550); Cardiolipin Biosynthesis CL(i-14:0/i-14:0/i-20:0/i-14:0) (SMP62551); Cardiolipin Biosynthesis CL(i-14:0/i-14:0/i-20:0/i-15:0) (SMP62552); Cardiolipin Biosynthesis CL(i-14:0/i-14:0/i-20:0/i-16:0) (SMP62553); Cardiolipin Biosynthesis CL(i-14:0/i-14:0/i-20:0/i-17:0) (SMP62554); Cardiolipin Biosynthesis CL(i-14:0/i-14:0/i-20:0/i-18:0) (SMP62555); Cardiolipin Biosynthesis CL(i-14:0/i-14:0/i-20:0/i-19:0) (SMP62556); Cardiolipin Biosynthesis CL(i-14:0/i-14:0/i-20:0/i-20:0) (SMP62557); Cardiolipin Biosynthesis CL(i-14:0/i-14:0/i-20:0/i-21:0) (SMP62558); Cardiolipin Biosynthesis CL(i-14:0/i-14:0/i-20:0/i-22:0) (SMP62559); Cardiolipin Biosynthesis CL(i-14:0/i-14:0/i-20:0/i-24:0) (SMP62560); Cardiolipin Biosynthesis CL(i-14:0/i-14:0/i-21:0/18:2(9Z,11Z)) (SMP62561); Cardiolipin Biosynthesis CL(i-14:0/i-14:0/i-21:0/a-13:0) (SMP62562); Cardiolipin Biosynthesis CL(i-14:0/i-14:0/i-21:0/a-15:0) (SMP62563); Cardiolipin Biosynthesis CL(i-14:0/i-14:0/i-21:0/a-17:0) (SMP62564); Cardiolipin Biosynthesis CL(i-14:0/i-14:0/i-21:0/a-21:0) (SMP62565); Cardiolipin Biosynthesis CL(i-14:0/i-14:0/i-21:0/a-25:0) (SMP62566); Cardiolipin Biosynthesis CL(i-14:0/i-14:0/i-21:0/i-12:0) (SMP62567); Cardiolipin Biosynthesis CL(i-14:0/i-14:0/i-21:0/i-13:0) (SMP62568); Cardiolipin Biosynthesis CL(i-14:0/i-14:0/i-21:0/i-14:0) (SMP62569); Cardiolipin Biosynthesis CL(i-14:0/i-14:0/i-21:0/i-15:0) (SMP62570); Cardiolipin Biosynthesis CL(i-14:0/i-14:0/i-21:0/i-16:0) (SMP62571); Cardiolipin Biosynthesis CL(i-14:0/i-14:0/i-21:0/i-17:0) (SMP62572); Cardiolipin Biosynthesis CL(i-14:0/i-14:0/i-21:0/i-18:0) (SMP62573); Cardiolipin Biosynthesis CL(i-14:0/i-14:0/i-21:0/i-19:0) (SMP62574); Cardiolipin Biosynthesis CL(i-14:0/i-14:0/i-21:0/i-20:0) (SMP62575); Cardiolipin Biosynthesis CL(i-14:0/i-14:0/i-21:0/i-21:0) (SMP62576); Cardiolipin Biosynthesis CL(i-14:0/i-14:0/i-21:0/i-22:0) (SMP62577); Cardiolipin Biosynthesis CL(i-14:0/i-14:0/i-21:0/i-24:0) (SMP62578); Cardiolipin Biosynthesis CL(i-14:0/i-14:0/i-22:0/18:2(9Z,11Z)) (SMP62579); Cardiolipin Biosynthesis CL(i-14:0/i-14:0/i-22:0/a-13:0) (SMP62580); Cardiolipin Biosynthesis CL(i-14:0/i-14:0/i-22:0/a-15:0) (SMP62581); Cardiolipin Biosynthesis CL(i-14:0/i-14:0/i-22:0/a-17:0) (SMP62582); Cardiolipin Biosynthesis CL(i-14:0/i-14:0/i-22:0/a-21:0) (SMP62583); Cardiolipin Biosynthesis CL(i-14:0/i-14:0/i-22:0/a-25:0) (SMP62584); Cardiolipin Biosynthesis CL(i-14:0/i-14:0/i-22:0/i-12:0) (SMP62585); Cardiolipin Biosynthesis CL(i-14:0/i-14:0/i-22:0/i-13:0) (SMP62586); Cardiolipin Biosynthesis CL(i-14:0/i-14:0/i-22:0/i-14:0) (SMP62587); Cardiolipin Biosynthesis CL(i-14:0/i-14:0/i-22:0/i-15:0) (SMP62588); Cardiolipin Biosynthesis CL(i-14:0/i-14:0/i-22:0/i-16:0) (SMP62589); Cardiolipin Biosynthesis CL(i-14:0/i-14:0/i-22:0/i-17:0) (SMP62590); Cardiolipin Biosynthesis CL(i-14:0/i-14:0/i-22:0/i-18:0) (SMP62591); Cardiolipin Biosynthesis CL(i-14:0/i-14:0/i-22:0/i-19:0) (SMP62592); Cardiolipin Biosynthesis CL(i-14:0/i-14:0/i-22:0/i-20:0) (SMP62593); Cardiolipin Biosynthesis CL(i-14:0/i-14:0/i-22:0/i-21:0) (SMP62594); Cardiolipin Biosynthesis CL(i-14:0/i-14:0/i-22:0/i-22:0) (SMP62595); Cardiolipin Biosynthesis CL(i-14:0/i-14:0/i-22:0/i-24:0) (SMP62596); Cardiolipin Biosynthesis CL(i-14:0/i-14:0/i-24:0/18:2(9Z,11Z)) (SMP62597); Cardiolipin Biosynthesis CL(i-14:0/i-14:0/i-24:0/a-13:0) (SMP62598); Cardiolipin Biosynthesis CL(i-14:0/i-14:0/i-24:0/a-15:0) (SMP62599); Cardiolipin Biosynthesis CL(i-14:0/i-14:0/i-24:0/a-17:0) (SMP62600); Cardiolipin Biosynthesis CL(i-14:0/i-14:0/i-24:0/a-21:0) (SMP62601); Cardiolipin Biosynthesis CL(i-14:0/i-14:0/i-24:0/a-25:0) (SMP62602); Cardiolipin Biosynthesis CL(i-14:0/i-14:0/i-24:0/i-12:0) (SMP62603); Cardiolipin Biosynthesis CL(i-14:0/i-14:0/i-24:0/i-13:0) (SMP62604); Cardiolipin Biosynthesis CL(i-14:0/i-14:0/i-24:0/i-14:0) (SMP62605); Cardiolipin Biosynthesis CL(i-14:0/i-14:0/i-24:0/i-15:0) (SMP62606); Cardiolipin Biosynthesis CL(i-14:0/i-14:0/i-24:0/i-16:0) (SMP62607); Cardiolipin Biosynthesis CL(i-14:0/i-14:0/i-24:0/i-17:0) (SMP62608); Cardiolipin Biosynthesis CL(i-14:0/i-14:0/i-24:0/i-18:0) (SMP62609); Cardiolipin Biosynthesis CL(i-14:0/i-14:0/i-24:0/i-19:0) (SMP62610); Cardiolipin Biosynthesis CL(i-14:0/i-14:0/i-24:0/i-20:0) (SMP62611); Cardiolipin Biosynthesis CL(i-14:0/i-14:0/i-24:0/i-21:0) (SMP62612); Cardiolipin Biosynthesis CL(i-14:0/i-14:0/i-24:0/i-22:0) (SMP62613); Cardiolipin Biosynthesis CL(i-14:0/i-14:0/i-24:0/i-24:0) (SMP62614); Cardiolipin Biosynthesis CL(i-14:0/i-15:0/18:2(9Z,11Z)/18:2(9Z,11Z)) (SMP62615); Cardiolipin Biosynthesis CL(i-14:0/i-15:0/18:2(9Z,11Z)/a-13:0) (SMP62616); Cardiolipin Biosynthesis CL(i-14:0/i-15:0/18:2(9Z,11Z)/a-15:0) (SMP62617); Cardiolipin Biosynthesis CL(i-14:0/i-15:0/18:2(9Z,11Z)/a-17:0) (SMP62618); Cardiolipin Biosynthesis CL(i-14:0/i-15:0/18:2(9Z,11Z)/a-21:0) (SMP62619); Cardiolipin Biosynthesis CL(i-14:0/i-15:0/18:2(9Z,11Z)/a-25:0) (SMP62620); Cardiolipin Biosynthesis CL(i-14:0/i-15:0/18:2(9Z,11Z)/i-12:0) (SMP62626); Cardiolipin Biosynthesis CL(i-14:0/i-15:0/18:2(9Z,11Z)/i-13:0) (SMP62627); Cardiolipin Biosynthesis CL(i-14:0/i-15:0/18:2(9Z,11Z)/i-14:0) (SMP62628); Cardiolipin Biosynthesis CL(i-14:0/i-15:0/18:2(9Z,11Z)/i-15:0) (SMP62629); Cardiolipin Biosynthesis CL(i-14:0/i-15:0/18:2(9Z,11Z)/i-16:0) (SMP62630); Cardiolipin Biosynthesis CL(i-14:0/i-15:0/18:2(9Z,11Z)/i-17:0) (SMP62631); Cardiolipin Biosynthesis CL(i-14:0/i-15:0/18:2(9Z,11Z)/i-18:0) (SMP62632); Cardiolipin Biosynthesis CL(i-14:0/i-15:0/18:2(9Z,11Z)/i-19:0) (SMP62633); Cardiolipin Biosynthesis CL(i-14:0/i-15:0/18:2(9Z,11Z)/i-20:0) (SMP62634); Cardiolipin Biosynthesis CL(i-14:0/i-15:0/18:2(9Z,11Z)/i-21:0) (SMP62635); Cardiolipin Biosynthesis CL(i-14:0/i-15:0/18:2(9Z,11Z)/i-22:0) (SMP62636); Cardiolipin Biosynthesis CL(i-14:0/i-15:0/18:2(9Z,11Z)/i-24:0) (SMP62637); Cardiolipin Biosynthesis CL(i-14:0/i-15:0/a-13:0/18:2(9Z,11Z)) (SMP62638); Cardiolipin Biosynthesis CL(i-14:0/i-15:0/a-13:0/a-13:0) (SMP62639); Cardiolipin Biosynthesis CL(i-14:0/i-15:0/a-13:0/a-15:0) (SMP62640); Cardiolipin Biosynthesis CL(i-14:0/i-15:0/a-13:0/a-17:0) (SMP62641); Cardiolipin Biosynthesis CL(i-14:0/i-15:0/a-13:0/a-21:0) (SMP62642); Cardiolipin Biosynthesis CL(i-14:0/i-15:0/a-13:0/a-25:0) (SMP62643); Cardiolipin Biosynthesis CL(i-14:0/i-15:0/a-13:0/i-12:0) (SMP62644); Cardiolipin Biosynthesis CL(i-14:0/i-15:0/a-13:0/i-13:0) (SMP62645); Cardiolipin Biosynthesis CL(i-14:0/i-15:0/a-13:0/i-14:0) (SMP62646); Cardiolipin Biosynthesis CL(i-14:0/i-15:0/a-13:0/i-15:0) (SMP62647); Cardiolipin Biosynthesis CL(i-14:0/i-15:0/a-13:0/i-16:0) (SMP62648); Cardiolipin Biosynthesis CL(i-14:0/i-15:0/a-13:0/i-17:0) (SMP62649); Cardiolipin Biosynthesis CL(i-14:0/i-15:0/a-13:0/i-18:0) (SMP62650); Cardiolipin Biosynthesis CL(i-14:0/i-15:0/a-13:0/i-19:0) (SMP62651); Cardiolipin Biosynthesis CL(i-14:0/i-15:0/a-13:0/i-20:0) (SMP62652); Cardiolipin Biosynthesis CL(i-14:0/i-15:0/a-13:0/i-21:0) (SMP62653); Cardiolipin Biosynthesis CL(i-14:0/i-15:0/a-13:0/i-22:0) (SMP62654); Cardiolipin Biosynthesis CL(i-14:0/i-15:0/a-13:0/i-24:0) (SMP62655); Cardiolipin Biosynthesis CL(i-14:0/i-15:0/a-15:0/18:2(9Z,11Z)) (SMP62656); Cardiolipin Biosynthesis CL(i-14:0/i-15:0/a-15:0/a-13:0) (SMP62657); Cardiolipin Biosynthesis CL(i-14:0/i-15:0/a-15:0/a-15:0) (SMP62658); Cardiolipin Biosynthesis CL(i-14:0/i-15:0/a-15:0/a-17:0) (SMP62659); Cardiolipin Biosynthesis CL(i-14:0/i-15:0/a-15:0/a-21:0) (SMP62660); Cardiolipin Biosynthesis CL(i-14:0/i-15:0/a-15:0/a-25:0) (SMP62661); Cardiolipin Biosynthesis CL(i-14:0/i-15:0/a-15:0/i-12:0) (SMP62662); Cardiolipin Biosynthesis CL(i-14:0/i-15:0/a-15:0/i-13:0) (SMP62663); Cardiolipin Biosynthesis CL(i-14:0/i-15:0/a-15:0/i-14:0) (SMP62664); Cardiolipin Biosynthesis CL(i-14:0/i-15:0/a-15:0/i-15:0) (SMP62665); Cardiolipin Biosynthesis CL(i-14:0/i-15:0/a-15:0/i-16:0) (SMP62666); Cardiolipin Biosynthesis CL(i-14:0/i-15:0/a-15:0/i-17:0) (SMP62667); Cardiolipin Biosynthesis CL(i-14:0/i-15:0/a-15:0/i-18:0) (SMP62668); Cardiolipin Biosynthesis CL(i-14:0/i-15:0/a-15:0/i-19:0) (SMP62669); Cardiolipin Biosynthesis CL(i-14:0/i-15:0/a-15:0/i-20:0) (SMP62670); Cardiolipin Biosynthesis CL(i-14:0/i-15:0/a-15:0/i-21:0) (SMP62671); Cardiolipin Biosynthesis CL(i-14:0/i-15:0/a-15:0/i-22:0) (SMP62672); Cardiolipin Biosynthesis CL(i-14:0/i-15:0/a-15:0/i-24:0) (SMP62673); Cardiolipin Biosynthesis CL(i-14:0/i-15:0/a-17:0/18:2(9Z,11Z)) (SMP62674); Cardiolipin Biosynthesis CL(i-14:0/i-15:0/a-17:0/a-13:0) (SMP62675); Cardiolipin Biosynthesis CL(i-14:0/i-15:0/a-17:0/a-15:0) (SMP62676); Cardiolipin Biosynthesis CL(i-14:0/i-15:0/a-17:0/a-17:0) (SMP62677); Cardiolipin Biosynthesis CL(i-14:0/i-15:0/a-17:0/a-21:0) (SMP62678); Cardiolipin Biosynthesis CL(i-14:0/i-15:0/a-17:0/a-25:0) (SMP62679); Cardiolipin Biosynthesis CL(i-14:0/i-15:0/a-17:0/i-12:0) (SMP62680); Cardiolipin Biosynthesis CL(i-14:0/i-15:0/a-17:0/i-13:0) (SMP62681); Cardiolipin Biosynthesis CL(i-14:0/i-15:0/a-17:0/i-14:0) (SMP62682); Cardiolipin Biosynthesis CL(i-14:0/i-15:0/a-17:0/i-15:0) (SMP62683); Cardiolipin Biosynthesis CL(i-14:0/i-15:0/a-17:0/i-16:0) (SMP62684); Cardiolipin Biosynthesis CL(i-14:0/i-15:0/a-17:0/i-17:0) (SMP62685); Cardiolipin Biosynthesis CL(i-14:0/i-15:0/a-17:0/i-18:0) (SMP62686); Cardiolipin Biosynthesis CL(i-14:0/i-15:0/a-17:0/i-19:0) (SMP62687); Cardiolipin Biosynthesis CL(i-14:0/i-15:0/a-17:0/i-20:0) (SMP62688); Cardiolipin Biosynthesis CL(i-14:0/i-15:0/a-17:0/i-21:0) (SMP62689); Cardiolipin Biosynthesis CL(i-14:0/i-15:0/a-17:0/i-22:0) (SMP62690); Cardiolipin Biosynthesis CL(i-14:0/i-15:0/a-17:0/i-24:0) (SMP62691); Cardiolipin Biosynthesis CL(i-14:0/i-15:0/a-21:0/18:2(9Z,11Z)) (SMP62692); Cardiolipin Biosynthesis CL(i-14:0/i-15:0/a-21:0/a-13:0) (SMP62693); Cardiolipin Biosynthesis CL(i-14:0/i-15:0/a-21:0/a-15:0) (SMP62694); Cardiolipin Biosynthesis CL(i-14:0/i-15:0/a-21:0/a-17:0) (SMP62695); Cardiolipin Biosynthesis CL(i-14:0/i-15:0/a-21:0/a-21:0) (SMP62696); Cardiolipin Biosynthesis CL(i-14:0/i-15:0/a-21:0/a-25:0) (SMP62697); Cardiolipin Biosynthesis CL(i-14:0/i-15:0/a-21:0/i-12:0) (SMP62698); Cardiolipin Biosynthesis CL(i-14:0/i-15:0/a-21:0/i-13:0) (SMP62699); Cardiolipin Biosynthesis CL(i-14:0/i-15:0/a-21:0/i-15:0) (SMP62700); Cardiolipin Biosynthesis CL(i-14:0/i-15:0/a-21:0/i-16:0) (SMP62701); Cardiolipin Biosynthesis CL(i-14:0/i-15:0/a-21:0/i-17:0) (SMP62702); Cardiolipin Biosynthesis CL(i-14:0/i-15:0/a-21:0/i-18:0) (SMP62703); Cardiolipin Biosynthesis CL(i-14:0/i-15:0/a-21:0/i-19:0) (SMP62704); Cardiolipin Biosynthesis CL(i-14:0/i-15:0/a-21:0/i-20:0) (SMP62705); Cardiolipin Biosynthesis CL(i-14:0/i-15:0/a-21:0/i-21:0) (SMP62706); Cardiolipin Biosynthesis CL(i-14:0/i-15:0/a-21:0/i-22:0) (SMP62707); Cardiolipin Biosynthesis CL(i-14:0/i-15:0/a-21:0/i-24:0) (SMP62708); Cardiolipin Biosynthesis CL(i-14:0/i-15:0/a-25:0/18:2(9Z,11Z)) (SMP62709); Cardiolipin Biosynthesis CL(i-14:0/i-15:0/a-25:0/a-13:0) (SMP62710); Cardiolipin Biosynthesis CL(i-14:0/i-15:0/a-25:0/a-15:0) (SMP62711); Cardiolipin Biosynthesis CL(i-14:0/i-15:0/a-25:0/a-17:0) (SMP62712); Cardiolipin Biosynthesis CL(i-14:0/i-15:0/a-25:0/a-21:0) (SMP62713); Cardiolipin Biosynthesis CL(i-14:0/i-15:0/a-25:0/a-25:0) (SMP62714); Cardiolipin Biosynthesis CL(i-14:0/i-15:0/a-25:0/i-12:0) (SMP62715); Cardiolipin Biosynthesis CL(i-14:0/i-15:0/a-25:0/i-13:0) (SMP62716); Cardiolipin Biosynthesis CL(i-14:0/i-15:0/a-25:0/i-14:0) (SMP62717); Cardiolipin Biosynthesis CL(i-14:0/i-15:0/a-25:0/i-15:0) (SMP62718); Cardiolipin Biosynthesis CL(i-14:0/i-15:0/a-25:0/i-16:0) (SMP62719); Cardiolipin Biosynthesis CL(i-14:0/i-15:0/a-25:0/i-17:0) (SMP62720); Cardiolipin Biosynthesis CL(i-14:0/i-15:0/a-25:0/i-18:0) (SMP62721); Cardiolipin Biosynthesis CL(i-14:0/i-15:0/a-25:0/i-19:0) (SMP62722); Cardiolipin Biosynthesis CL(i-14:0/i-15:0/a-25:0/i-20:0) (SMP62723); Cardiolipin Biosynthesis CL(i-14:0/i-15:0/a-25:0/i-21:0) (SMP62724); Cardiolipin Biosynthesis CL(i-14:0/i-15:0/a-25:0/i-22:0) (SMP62725); Cardiolipin Biosynthesis CL(i-14:0/i-15:0/a-25:0/i-24:0) (SMP62726); Cardiolipin Biosynthesis CL(i-14:0/i-15:0/i-12:0/18:2(9Z,11Z)) (SMP62727); Cardiolipin Biosynthesis CL(i-14:0/i-15:0/i-12:0/a-13:0) (SMP62728); Cardiolipin Biosynthesis CL(i-14:0/i-15:0/i-12:0/a-15:0) (SMP62729); Cardiolipin Biosynthesis CL(i-14:0/i-15:0/i-12:0/a-17:0) (SMP62730); Cardiolipin Biosynthesis CL(i-14:0/i-15:0/i-12:0/a-21:0) (SMP62731); Cardiolipin Biosynthesis CL(i-14:0/i-15:0/i-12:0/a-25:0) (SMP62732); Cardiolipin Biosynthesis CL(i-14:0/i-15:0/i-12:0/i-12:0) (SMP62733); Cardiolipin Biosynthesis CL(i-14:0/i-15:0/i-12:0/i-13:0) (SMP62734); Cardiolipin Biosynthesis CL(i-14:0/i-15:0/i-12:0/i-14:0) (SMP62735); Cardiolipin Biosynthesis CL(i-14:0/i-15:0/i-12:0/i-15:0) (SMP62736); Cardiolipin Biosynthesis CL(i-14:0/i-15:0/i-12:0/i-16:0) (SMP62737); Cardiolipin Biosynthesis CL(i-14:0/i-15:0/i-12:0/i-17:0) (SMP62738); Cardiolipin Biosynthesis CL(i-14:0/i-15:0/i-12:0/i-18:0) (SMP62739); Cardiolipin Biosynthesis CL(i-14:0/i-15:0/i-12:0/i-19:0) (SMP62740); Cardiolipin Biosynthesis CL(i-14:0/i-15:0/i-12:0/i-20:0) (SMP62741); Cardiolipin Biosynthesis CL(i-14:0/i-15:0/i-12:0/i-21:0) (SMP62742); Cardiolipin Biosynthesis CL(i-14:0/i-15:0/i-12:0/i-22:0) (SMP62743); Cardiolipin Biosynthesis CL(i-14:0/i-15:0/i-12:0/i-24:0) (SMP62744); Cardiolipin Biosynthesis CL(i-14:0/i-15:0/i-13:0/18:2(9Z,11Z)) (SMP62745); Cardiolipin Biosynthesis CL(i-14:0/i-15:0/i-13:0/a-13:0) (SMP62746); Cardiolipin Biosynthesis CL(i-14:0/i-15:0/i-13:0/a-15:0) (SMP62747); Cardiolipin Biosynthesis CL(i-14:0/i-15:0/i-13:0/a-17:0) (SMP62748); Cardiolipin Biosynthesis CL(i-14:0/i-15:0/i-13:0/a-21:0) (SMP62749); Cardiolipin Biosynthesis CL(i-14:0/i-15:0/i-13:0/a-25:0) (SMP62750); Cardiolipin Biosynthesis CL(i-14:0/i-15:0/i-13:0/i-12:0) (SMP62751); Cardiolipin Biosynthesis CL(i-14:0/i-15:0/i-13:0/i-13:0) (SMP62752); Cardiolipin Biosynthesis CL(i-14:0/i-15:0/i-13:0/i-14:0) (SMP62753); Cardiolipin Biosynthesis CL(i-14:0/i-15:0/i-13:0/i-15:0) (SMP62754); Cardiolipin Biosynthesis CL(i-14:0/i-15:0/i-13:0/i-16:0) (SMP62755); Cardiolipin Biosynthesis CL(i-14:0/i-15:0/i-13:0/i-17:0) (SMP62756); Cardiolipin Biosynthesis CL(i-14:0/i-15:0/i-13:0/i-18:0) (SMP62757); Cardiolipin Biosynthesis CL(i-14:0/i-15:0/i-13:0/i-19:0) (SMP62758); Cardiolipin Biosynthesis CL(i-14:0/i-15:0/i-13:0/i-20:0) (SMP62759); Cardiolipin Biosynthesis CL(i-14:0/i-15:0/i-13:0/i-21:0) (SMP62760); Cardiolipin Biosynthesis CL(i-14:0/i-15:0/i-13:0/i-22:0) (SMP62761); Cardiolipin Biosynthesis CL(i-14:0/i-15:0/i-13:0/i-24:0) (SMP62762); Cardiolipin Biosynthesis CL(i-14:0/i-15:0/i-14:0/18:2(9Z,11Z)) (SMP62763); Cardiolipin Biosynthesis CL(i-14:0/i-15:0/i-14:0/a-13:0) (SMP62764); Cardiolipin Biosynthesis CL(i-14:0/i-15:0/i-14:0/a-15:0) (SMP62765); Cardiolipin Biosynthesis CL(i-14:0/i-15:0/i-14:0/a-17:0) (SMP62766); Cardiolipin Biosynthesis CL(i-14:0/i-15:0/i-14:0/a-21:0) (SMP62767); Cardiolipin Biosynthesis CL(i-14:0/i-15:0/i-14:0/a-25:0) (SMP62768); Cardiolipin Biosynthesis CL(i-14:0/i-15:0/i-14:0/i-12:0) (SMP62769); Cardiolipin Biosynthesis CL(i-14:0/i-15:0/i-14:0/i-13:0) (SMP62770); Cardiolipin Biosynthesis CL(i-14:0/i-15:0/i-14:0/i-14:0) (SMP62771); Cardiolipin Biosynthesis CL(i-14:0/i-15:0/i-14:0/i-15:0) (SMP62772); Cardiolipin Biosynthesis CL(i-14:0/i-15:0/i-14:0/i-16:0) (SMP62773); Cardiolipin Biosynthesis CL(i-14:0/i-15:0/i-14:0/i-17:0) (SMP62774); Cardiolipin Biosynthesis CL(i-14:0/i-15:0/i-14:0/i-18:0) (SMP62775); Cardiolipin Biosynthesis CL(i-14:0/i-15:0/i-14:0/i-19:0) (SMP62776); Cardiolipin Biosynthesis CL(i-14:0/i-15:0/i-14:0/i-20:0) (SMP62777); Cardiolipin Biosynthesis CL(i-14:0/i-15:0/i-14:0/i-21:0) (SMP62778)

Protein: CDP-diacylglycerol--glycerol-3-phosphate 3-phosphatidyltransferase, mitochondrial (gene PGS1, UniProt Q32NB8, HMDBP03388, locus 17q25.3); also called PGP synthase 1, Phosphatidylglycerophosphate synthase 1 (part 77 of 80)